A KEGG organism pathway
Organism: Candidatus Filomicrobium marinum W (Prokaryotes > Bacteria > Alphaproteobacteria > Filomicrobium)
Genes are placed on KEGG's reference pathway by orthology. The organism may not use every step.

Reaction sequence 1 (genes listed for only part of it):
1) Chorismate <=> 4-Hydroxybenzoate. Reaction R01302. No gene is listed for this step.
2) 4-Hydroxybenzoate + all-trans-Polyprenyl diphosphate => 4-Hydroxy-3-polyprenylbenzoate. all-trans-Polyprenyl diphosphate + 4-Hydroxybenzoate <=> 4-Hydroxy-3-polyprenylbenzoate + Diphosphate (R05000, EC 2.5.1.39). Catalysed by 4-hydroxybenzoate polyprenyltransferase: ubiA (BN1229_v1_0164).
3) 4-Hydroxy-3-polyprenylbenzoate => 2-Polyprenylphenol. Reaction R04985. No gene is listed for this step.
4) 2-Polyprenylphenol => 2-Polyprenyl-6-hydroxyphenol. Reaction R08768. No gene is listed for this step.
5) 2-Polyprenyl-6-hydroxyphenol => 2-Polyprenyl-6-methoxyphenol. 2-Polyprenyl-6-hydroxyphenol + S-Adenosyl-L-methionine <=> 2-Polyprenyl-6-methoxyphenol + S-Adenosyl-L-homocysteine (R08769, EC 2.1.1.222). Catalysed by 2-polyprenyl-6-hydroxyphenyl methylase / 3-demethylubiquinone-9 3-methyltransferase: ubiG (BN1229_v1_1253).
6) 2-Polyprenyl-6-methoxyphenol => 2-Methoxy-6-all-trans-polyprenyl-1,4-benzoquinol. 2-Polyprenyl-6-methoxyphenol + Oxygen <=> 2-Methoxy-6-all-trans-polyprenyl-1,4-benzoquinol + H2O (R12658, EC 1.14.13.-). Catalysed by 2-octaprenyl-6-methoxyphenol hydroxylase: BN1229_v1_1037, BN1229_v1_2689.
7) 2-Methoxy-6-all-trans-polyprenyl-1,4-benzoquinol => 5-Methoxy-2-methyl-3-(all-trans-polyprenyl)benzene-1,4-diol. S-Adenosyl-L-methionine + 2-Methoxy-6-all-trans-polyprenyl-1,4-benzoquinol <=> S-Adenosyl-L-homocysteine + 5-Methoxy-2-methyl-3-(all-trans-polyprenyl)benzene-1,4-diol (R09737, EC 2.1.1.201). Catalysed by demethylmenaquinone methyltransferase / 2-methoxy-6-polyprenyl-1,4-benzoquinol methylase: ubiE (BN1229_v1_1287).
8) 5-Methoxy-2-methyl-3-(all-trans-polyprenyl)benzene-1,4-diol => 3-Demethylubiquinol. Reaction R12067. No gene is listed for this step.
9) 3-Demethylubiquinol => Ubiquinol. S-Adenosyl-L-methionine + 3-Demethylubiquinol <=> S-Adenosyl-L-homocysteine + Ubiquinol (R12657, EC 2.1.1.64). Catalysed by 2-polyprenyl-6-hydroxyphenyl methylase / 3-demethylubiquinone-9 3-methyltransferase: ubiG.

Further reactions:
  Demethylmenaquinol => Menaquinol. Demethylmenaquinol + S-Adenosyl-L-methionine <=> Menaquinol + S-Adenosyl-L-homocysteine (R09736, EC 2.1.1.163). Catalysed by demethylmenaquinone methyltransferase / 2-methoxy-6-polyprenyl-1,4-benzoquinol methylase: ubiE.
  2-Polyprenyl-6-methoxyphenol + Oxygen <=> 2-Polyprenyl-6-methoxy-1,4-benzoquinone + H2O (R08773, EC 1.14.13.-). Catalysed by 2-octaprenyl-6-methoxyphenol hydroxylase: BN1229_v1_1037, BN1229_v1_2689.
  2-Polyprenyl-6-methoxy-1,4-benzoquinone + S-Adenosyl-L-methionine <=> 2-Polyprenyl-3-methyl-6-methoxy-1,4-benzoquinone + S-Adenosyl-L-homocysteine (R08774). Catalysed by demethylmenaquinone methyltransferase / 2-methoxy-6-polyprenyl-1,4-benzoquinol methylase: ubiE.

The pathway described above: Ubiquinone and other terpenoid-quinone biosynthesis - Candidatus Filomicrobium marinum W
KEGG pathway fil00130
Class: Metabolism > Metabolism of cofactors and vitamins

Ubiquinone (UQ), also called coenzyme Q, and plastoquinone (PQ) are electron carriers in oxidative phosphorylation and photosynthesis, respectively. The quinoid nucleus of ubiquinone is derived from the shikimate pathway; 4-hydroxybenzoate is directly formed from chorismate in bacteria, while it can be formed from either chorismate or tyrosine in yeast. The following biosynthesis of terpenoid moiety involves reactions of prenylation, decarboxylation, and three hydroxylations alternating with three methylations. The order of these reactions are somewhat different between bacteria and yeast. Phylloquinone (vitamin K1), menaquinone (vitamin K2), and tocopherol (vitamin E) are fat-soluble vitamins. Phylloquinone is a compound present in all photosynthetic plants serving as a cofactor for photosystem I-mediated electron transport. Menaquinone is an obligatory component of the electron-transfer pathway in bacteria.
